Gut microbiome atlas model msp_1293, a genome-scale metabolic model of Clostridiales bacterium UBA643 (metagenomic species pangenome msp_1293): subsystems with one or two reactions
The model file names no subsystems; reactions are grouped by the subsystem or pathway that their identifiers have in BiGG, VMH, KEGG or MetaCyc, so a group may be only a fragment of its pathway.

(aminomethyl)phosphonate degradation
1. Pyrophosphate phosphohydrolase, EC 3.6.1.1
   H2O + PPi => 2 Phosphate + 2 H+  (cytosol)

Vitamin B6 metabolism
1. ATP:pyridoxal 5'-phosphotransferase, EC 2.7.1.35
   ATP + Pyridoxal => ADP + Pyridoxal phosphate  (cytosol)
2. O-Phospho-4-hydroxy-L-threonine:2-oxoglutarate aminotransferase, EC 2.6.1.52
   2-Oxoglutarate + 4-(Phosphonooxy)-threonine <=> L-Glutamate + 2-Oxo-3-hydroxy-4-phosphobutanoate  (cytosol)

pyruvate fermentation to acetate and lactate I
1. pyruvate:NAD+ 2-oxidoreductase (CoA-acetylating), EC 1.2.4.1, 1.8.1.4, 2.3.1.12, 1.2.1.51
   NAD + CoA + Pyruvate => NADH + CO2 + Acetyl-CoA  (cytosol)

superoxide radicals degradation
1. Superoxide:superoxide oxidoreductase, EC 1.15.1.1
   2 O2- => O2 + H2O2  (cytosol)

D-Alanine metabolism
1. L-Alanine racemase, EC 5.1.1.1
   L-Alanine <=> D-Alanine  (cytosol)
2. D-AlanineD-Alanine ligase (ADP-forming), EC 6.3.2.4
   ATP + 2 D-Alanine => ADP + Phosphate + H+ + Ala-Ala  (cytosol)

superpathway of chorismate metabolism
1. GTP 7,8-8,9-dihydrolase, EC 3.5.4.16
   H2O + GTP => Formate + H+ + 7,8-Dihydroneopterin 3'-triphosphate  (cytosol)

Glutathione metabolism
1. glutathione hydralase (periplasmic), EC 2.3.2.2, 3.4.11.4
   H2O + GSH <=> L-Glutamate + Cys-Gly  (cytosol)
2. membrane alanyl aminopeptidase, EC 3.4.11.2, 3.4.11.1, 3.4.11.23, 3.4.13.3
   H2O + Cys-Gly <=> Glycine + L-Cysteine  (cytosol)

Sulfur metabolism
1. Sulfite:oxygen oxidoreductase, EC 1.8.3.1
   H2O + O2 + Sulfite => H2O2 + Sulfate + H+  (cytosol)

S-methyl-5-thio-alpha-D-ribose 1-phosphate degradation II
1. O-Acetyl-L-homoserine acetate-lyase (adding methanethiol), EC 2.5.1.49, 4.2.99.10
   MTTL + O-Acetyl-L-homoserine => Acetate + L-Methionine + H+  (cytosol)

Ubiquinone and other terpenoid-quinone biosynthesis
1. L-Tyrosine:2-oxoglutarate aminotransferase, EC 2.6.1.1, 2.6.1.1, 2.6.1.9, 2.6.1.5, 2.6.1.57, 2.6.1.9
   2-Oxoglutarate + L-Tyrosine <=> L-Glutamate + p-hydroxyphenylpyruvate  (cytosol)

Methane metabolism
1. D-Fructose-1,6-bisphosphate 1-phosphohydrolase, EC 3.1.3.11
   H2O + D-fructose-1,6-bisphosphate => Phosphate + H+ + D-fructose-6-phosphate  (cytosol)
2. D-Fructose-1,6-bisphosphate D-glyceraldehyde-3-phosphate-lyase, EC 4.1.2.13
   D-fructose-1,6-bisphosphate <=> Glycerone-phosphate + Glyceraldehyde3-phosphate  (cytosol)

Starch and sucrose metabolism
1. ATP:alpha-D-glucose-1-phosphate adenyltransferase, EC 2.7.7.27
   ATP + Glucose-1-phosphate <=> PPi + ADPglucose  (cytosol)

Carbon fixation in photosynthetic organisms
1. D-Fructose 6-phosphate:D-glyceraldehyde-3-phosphate glycolaldehyde, EC 2.2.1.1
   D-fructose-6-phosphate + Glyceraldehyde3-phosphate <=> D-Xylulose5-phosphate + D-Erythrose4-phosphate  (cytosol)
2. Sedoheptulose 1,7-bisphosphate D-glyceraldehyde-3-phosphate-lyase, EC 4.1.2.13
   Sedoheptulose 1,7-bisphosphate <=> Glycerone-phosphate + D-Erythrose4-phosphate  (cytosol)

Synthesis and degradation of ketone bodies
1. (S)-3-Hydroxy-3-methylglutaryl-CoA acetoacetate-lyase, EC 4.1.3.4
   HMG-CoA <=> Acetyl-CoA + Acetoacetate  (cytosol)
2. (R)-3-Hydroxybutanoate:NAD+ oxidoreductase, EC 1.1.1.30
   NAD + (R)-3-Hydroxybutanoate <=> NADH + H+ + Acetoacetate  (cytosol)

Nitrogen metabolism
1. ATP:carbamate phosphotransferase, EC 2.7.2.2
   ADP + Carbamoylphosphate => ATP + H+ + Carbamate  (cytosol)

succinoglycan biosynthesis
1. UDP galactose:undecaprenyl-phosphate galactose phosphotransferase, EC 2.7.8.6
   UDP-galactose + Undecaprenylphosphate <=> UMP + alpha-D-Galactosyl-diphosphoundecaprenol  (cytosol)

L-idonate degradation
1. D-Gluconate:NAD+ 5-oxidoreductase, EC 1.1.1.69
   NADH + H+ + 5-Dehydrogluconate => NAD + GLCN  (cytosol)
2. D-Gluconate:NADP+ 5-oxidoreductase, EC 1.1.1.69
   NADPH + H+ + 5-Dehydrogluconate => NADP + GLCN  (cytosol)

L-lysine biosynthesis I
1. L-Aspartate-4-semialdehyde hydro-lyase (adding pyruvate and, EC 4.2.1.52
   Pyruvate + L-Aspartate4-semialdehyde => 2 H2O + H+ + Dihydrodipicolinate  (cytosol)

Streptomycin biosynthesis
1. dTTP:alpha-D-glucose-1-phosphate thymidylyltransferase, EC 2.7.7.24, 2.7.7.33
   Glucose-1-phosphate + TTP <=> PPi + dTDPglucose  (cytosol)
2. dTDPglucose 4,6-hydro-lyase, EC 4.2.1.46
   dTDPglucose => H2O + dTDP-4-oxo-6-deoxy-D-glucose  (cytosol)

C5-Branched dibasic acid metabolism
1. Succinyl-CoA:citramalate CoA-transferase, EC 2.8.3.7
   Succinyl-CoA + Itaconate <=> Succinate + Itaconyl-CoA  (cytosol)

Fructose and mannose metabolism
1. D-Fructose 1-phosphate D-glyceraldehyde-3-phosphate-lyase, EC 4.1.2.13
   D-fructose-1-phosphate => Glycerone-phosphate + D-Glyceraldehyde  (cytosol)

Phosphonate and phosphinate metabolism
1. CTP:choline-phosphate cytidylyltransferase, EC 2.7.7.15
   CTP + H+ + 2-Trimethylaminoethylphosphonate <=> PPi + CMP-2-trimethylaminoethylphosphonate  (cytosol)

Tyrosine metabolism
1. 4-Hydroxyphenylacetate:CoA ligase (AMP-forming), EC 6.2.1.30, 6.2.1.-
   ATP + CoA + H+ + 4-Hydroxyphenylacetate => PPi + AMP + 4-Hydroxyphenylacetyl-CoA  (cytosol)
2. 3,4-Dihydroxyphenylethyleneglycol:NAD+ oxidoreductase, EC 1.1.1.1
   NADH + H+ + 3,4-Dihydroxymandelaldehyde => NAD + 3,4-Dihydroxyphenylethyleneglycol  (cytosol)

Ascorbate and aldarate metabolism
1. D-Glucuronolactone:NAD+ oxidoreductase, EC 1.2.1.3
   2 H2O + NAD + Glucurone => NADH + 3 H+ + D-Glucarate  (cytosol)

Lysine degradation
1. 4-Trimethylammoniobutanal:NAD+ 1-oxidoreductase, EC 1.2.1.3, 1.2.1.47
   H2O + NAD + 4-Trimethylammoniobutanal => NADH + 2 H+ + gamma-butyrobetaine  (cytosol)
2. 5,10-Methylenetetrahydrofolate:glycine hydroxymethyltransferase, EC 2.1.2.1, 4.1.2.-
   Glycine + 4-Trimethylammoniobutanal <=> 3-Hydroxy-N6,N6,N6-trimethyl-L-lysine  (cytosol)

Sphingolipid metabolism
1. beta-D-Galactosyl-1,4-beta-D-glucosylceramide galactohydrolase, EC 3.2.1.23
   H2O + LacCer => beta D-Galactose + Glucocerebroside  (cytosol)
2. beta-D-Galactosyl-1,4-beta-D-glucosylceramide galactohydrolase, EC 3.2.1.23
   H2O + LacCer => Galactose + Glucocerebroside  (cytosol)

Selenocompound metabolism
1. ATP:selenide, water phosphotransferase, EC 2.7.9.3
   H2O + ATP + Selenide <=> Phosphate + AMP + 2 H+ + Selenophosphate  (cytosol)
2. Selenocystathionine L-homocysteine-lyase (deaminating), EC 4.4.1.8
   H2O + Selenocystathionine => NH3 + Pyruvate + Selenohomocysteine  (cytosol)

superpathway of seleno-compound metabolism
1. O3-Acetyl-L-serine acetate-lyase (adding hydrogen sulfide), EC 2.5.1.47
   O-Acetyl-L-serine + Selenide <=> Acetate + H+ + Selenocysteine  (cytosol)

D-Arginine and D-ornithine metabolism
1. D-threo-2,4-diaminopentanoate:NADP+ oxidoreductase(phosphorylating), EC 1.2.1.12, 1.4.1.12
   H2O + NADP + 2,4-Diaminopentanoate <=> NADPH + NH3 + H+ + 2-Amino-4-oxopentanoate  (cytosol)

enterobacterial common antigen biosynthesis
1. dTDP-4-amino-4,6-dideoxy-D-galactose:2-oxoglutarate aminotransferase, EC 2.6.1.59, 2.6.1.33
   2-Oxoglutarate + dTDP-4-amino-4,6-dideoxy-D-galactose => L-Glutamate + dTDP-4-oxo-6-deoxy-D-glucose  (cytosol)

lactose degradation II
1. 3-Ketolactose galactohydrolase, EC 3.2.1.23
   H2O + 3-Ketolactose => beta-D-Glucose + 3-Keto-beta-D-galactose  (cytosol)

Butirosin and neomycin biosynthesis
1. FMNH2:NAD+ oxidoreductase, EC 1.5.1.29
   NADH + FMN + H+ => NAD + FMNH2  (cytosol)
2. FMNH2:NADP+ oxidoreductase, EC 1.5.1.29
   NADPH + FMN + H+ => NADP + FMNH2  (cytosol)

Limonene and pinene degradation
1. Aldehyde:NAD+ oxidoreductase, EC 1.2.1.3
   H2O + NAD + Perillaldehyde => NADH + 2 H+ + Perillic acid  (cytosol)

Biosynthesis of ansamycins
1. sedoheptulose-7-phosphate:D-glyceraldehyde-3-phosphate, EC 2.2.1.1
   ribose-5-phosphate + Aminofructose 6-phosphate => Sedoheptulose7-phosphate + Iminoerythrose 4-phosphate  (cytosol)

Naphthalene degradation
1. alcohol:NAD+ oxidoreductase, EC 1.1.1.1
   NADH + H+ + 1-Naphthaldehyde => NAD + 1-Naphthalenemethanol  (cytosol)
2. alcohol:NAD+ oxidoreductase, EC 1.1.1.1
   NADH + H+ + 2-Naphthaldehyde => NAD + (2-Naphthyl)methanol  (cytosol)

long-chain fatty acid activation
1. fatty-acid--CoA ligase (tetradecanoate), EC 6.2.1.3
   ATP + CoA + H+ + Myristic acid => PPi + AMP + Myristoyl-CoA  (cytosol)

N-Glycan biosynthesis
1. GDPmannose:dolichyl-phosphate O-beta-D-mannosyltransferase, EC 2.4.1.83
   GDP-mannose + Dolichyl phosphate <=> GDP + Dolichyl phosphate D-mannose  (cytosol)

arsenate detoxification I (glutaredoxin)
1. S-adenosyl-L-methionine:methylarsonite As-methyltransferase, EC 2.1.1.137
   S-Adenosyl-L-methionine + Methylarsonite <=> S-Adenosyl-homocysteine + 2 H+ + Cacodylate  (cytosol)

UREA CYCLE
1. rxn07456, EC 6.3.5.5
   2 ATP + NH3 + H2CO3 => 2 ADP + Phosphate + H+ + Carbamoylphosphate  (cytosol)

Lipoic acid metabolism
1. ATP:lipoate adenylyltransferase, EC 2.7.7.63
   ATP + H+ + Lipoate <=> PPi + Lipoyl-AMP  (cytosol)
2. rxn07585, EC 2.7.7.63
   Lipoyl-AMP + Apoprotein => AMP + H+ + Protein N6-(lipoyl)lysine  (cytosol)

superpathway of cytosolic glycolysis (plants), pyruvate dehydrogenase and TCA cycle
1. 2-Oxogluterate dehydrogenase, EC 1.2.4.2, 1.8.1.4, 2.3.1.61
   NAD + CoA + 2-Oxoglutarate => NADH + CO2 + Succinyl-CoA  (cytosol)

superpathway of fatty acid biosynthesis II (plant)
1. fatty-acyl-ACP hydrolase, EC 3.1.2.14
   H2O + Palmitoyl-ACP => H+ + Palmitate + ACP  (cytosol)

superpathway of branched chain amino acid biosynthesis
1. ketol-acid reductoisomerase (2-Acetolactate), EC 1.1.1.86
   NADPH + H+ + 2-Aceto-2-hydroxybutanoate => NADP + 2,3-Dihydroxy-3-methylvalerate  (cytosol)

spermine and spermidine degradation I
1. Spermidine acetyltransferase, EC 2.3.1.57
   Acetyl-CoA + Spermidine => CoA + H+ + N1-Acetylspermidine  (cytosol)

superpathway of phospholipid biosynthesis I (bacteria)
1. stearoyl-glycerol-3-phosphate O-acyltransferase, EC 2.3.1.15
   Glycerol-3-phosphate + strcoa => CoA + 1-octadecanoyl-sn-glycerol 3-phosphate  (cytosol)

ATP biosynthesis
1. ATP synthase (four protons for one ATP) (periplasm), EC 3.6.3.14, 7.1.2.2
   ADP [cytosol] + Phosphate [cytosol] + 4 H+ [extracellularC] => H2O [cytosol] + ATP [cytosol] + 3 H+ [cytosol]

L-leucine degradation I
1. 4-Methyl-2-oxopentanoate:NAD+ oxidoreductase, EC 1.2.1.25
   ADP + Phosphate + Isovaleryl-CoA => ATP + CoA + Isovaleric acid  (cytosol)